# Propanoate metabolism - Streptococcus suis ST1 (serotype 1)
KEGG pathway srp00640
Organism: Streptococcus suis ST1 (serotype 1) (Prokaryotes > Bacteria > Bacilli > Streptococcus)
Projected from a reference pathway through KEGG orthologs, so not all of it need apply to this organism.
Class: Metabolism > Carbohydrate metabolism

[Reactions]
Oxaloacetate + Propanoyl-CoA <=> 2-Methylcitrate. 2-Methylcitrate + CoA <=> Propanoyl-CoA + Oxaloacetate + H2O (R00931, EC 2.3.3.5). Catalysed by 2-methylcitrate synthase: SSUST1_0756.
Propanoyl phosphate <=> Propanoyl-CoA. Propanoyl-CoA + Orthophosphate <=> Propanoyl phosphate + CoA (R00921, EC 2.3.1.8). Catalysed by phosphate acetyltransferase: eutD (SSUST1_0884).
2-Oxobutanoate <=> Propanoyl-CoA. 2-Oxobutanoate + CoA <=> Propanoyl-CoA + Formate (R06987, EC 2.3.1.54). Catalysed by formate C-acetyltransferase: pfl (SSUST1_0213).
Enzyme N6-(dihydrolipoyl)lysine => Enzyme N6-(lipoyl)lysine. Enzyme N6-(dihydrolipoyl)lysine + NAD+ <=> Enzyme N6-(lipoyl)lysine + NADH + H+ (R07618, EC 1.8.1.4). Catalysed by dihydrolipoyl dehydrogenase: SSUST1_1723.
Propanoate <=> Propanoyl phosphate. ATP + Propanoate <=> ADP + Propanoyl phosphate (R01353, EC 2.7.2.1). Catalysed by acetate kinase: ackA (SSUST1_0147).
Acetyl-CoA => Malonyl-CoA. ATP + Acetyl-CoA + HCO3- <=> ADP + Orthophosphate + Malonyl-CoA (R00742, EC 6.4.1.2). Catalysed by acetyl-CoA carboxylase, biotin carboxylase subunit: accC (SSUST1_1680); acetyl-CoA carboxylase carboxyl transferase subunit alpha: accA (SSUST1_1678); acetyl-CoA carboxylase carboxyl transferase subunit beta: accD (SSUST1_1679); acetyl-CoA carboxylase biotin carboxyl carrier protein: fabE (SSUST1_1682).
2-Hydroxybutanoic acid <=> 2-Oxobutanoate. 2-Hydroxybutanoic acid + NAD+ <=> 2-Oxobutanoate + NADH + H+ (R01000, EC 1.1.1.27). Catalysed by L-lactate dehydrogenase: ldh (SSUST1_0870).
Hydroxyacetone => Propane-1,2-diol. Propane-1,2-diol + NAD+ <=> Hydroxyacetone + NADH + H+ (R10717, EC 1.1.1.6). Catalysed by glycerol dehydrogenase: gldA (SSUST1_1107).
(S)-Lactaldehyde <=> Methylglyoxal. (S)-Lactaldehyde + NAD+ <=> Methylglyoxal + NADH + H+ (R10715, EC 1.1.1.6). Catalysed by glycerol dehydrogenase: gldA.
